# Nucleotide metabolism - Luteimonas sp. JM171
KEGG pathway luj01232
Organism: Luteimonas sp. JM171 (Prokaryotes > Bacteria > other Gammaproteobacteria > Luteimonas)
Derived from the reference map by orthology, which does not show that the pathway is active here.
Only part of this genome's gene assignments is listed here.
Class: Pathway map

[Reactions]
  IMP => Inosine. IMP + H2O <=> Inosine + Orthophosphate (R01126, EC 3.1.3.5). Catalysed by 5'/3'-nucleotidase: BGP89_08430.
  AMP => Adenosine. AMP + H2O <=> Adenosine + Orthophosphate (R00183, EC 3.1.3.5). Catalysed by 5'/3'-nucleotidase: BGP89_08430.
  IMP => N6-(1,2-Dicarboxyethyl)-AMP. GTP + IMP + L-Aspartate <=> GDP + Orthophosphate + N6-(1,2-Dicarboxyethyl)-AMP (R01135, EC 6.3.4.4). Catalysed by adenylosuccinate synthase: BGP89_08505.
  Xanthosine 5'-phosphate => GMP. ATP + Xanthosine 5'-phosphate + Ammonia <=> AMP + Diphosphate + GMP (R01230, EC 6.3.5.2). Catalysed by GMP synthase (glutamine-hydrolysing): BGP89_11740.
  Xanthosine 5'-phosphate => GMP. ATP + Xanthosine 5'-phosphate + L-Glutamine + H2O <=> AMP + Diphosphate + GMP + L-Glutamate (R01231, EC 6.3.5.2). Catalysed by GMP synthase (glutamine-hydrolysing): BGP89_11740.
  UTP => CTP. ATP + UTP + Ammonia <=> ADP + Orthophosphate + CTP (R00571, EC 6.3.4.2). Catalysed by CTP synthase: BGP89_08385.
  UTP => CTP. ATP + UTP + L-Glutamine + H2O <=> ADP + Orthophosphate + CTP + L-Glutamate (R00573, EC 6.3.4.2). Catalysed by CTP synthase: BGP89_08385.
  GMP => Guanosine. GMP + H2O <=> Guanosine + Orthophosphate (R01227, EC 3.1.3.5). Catalysed by 5'/3'-nucleotidase: BGP89_08430.
  AMP => Adenine. AMP + H2O <=> Adenine + D-Ribose 5-phosphate (R00182, EC 3.2.2.4). Catalysed by AMP nucleosidase: BGP89_03700.
  dGMP => Deoxyguanosine. dGMP + H2O <=> Deoxyguanosine + Orthophosphate (R01968, EC 3.1.3.5). Catalysed by 5'/3'-nucleotidase: BGP89_08430.
  UMP => Uridine. UMP + H2O <=> Uridine + Orthophosphate (R00963, EC 3.1.3.5). Catalysed by 5'/3'-nucleotidase: BGP89_08430.
  CMP => Cytidine. CMP + H2O <=> Cytidine + Orthophosphate (R00511, EC 3.1.3.5). Catalysed by 5'/3'-nucleotidase: BGP89_08430.
  dUMP => Deoxyuridine. dUMP + H2O <=> Deoxyuridine + Orthophosphate (R02102, EC 3.1.3.5). Catalysed by 5'/3'-nucleotidase: BGP89_08430.
  dCMP => Deoxycytidine. dCMP + H2O <=> Deoxycytidine + Orthophosphate (R01664, EC 3.1.3.5). Catalysed by 5'/3'-nucleotidase: BGP89_08430.
  dTMP => Thymidine. dTMP + H2O <=> Thymidine + Orthophosphate (R01569, EC 3.1.3.5). Catalysed by 5'/3'-nucleotidase: BGP89_08430.
  Xanthosine 5'-phosphate => Xanthosine. Xanthosine 5'-phosphate + H2O <=> Xanthosine + Orthophosphate (R02719, EC 3.1.3.5). Catalysed by 5'/3'-nucleotidase: BGP89_08430.
  2'-Deoxyinosine 5'-phosphate => Deoxyinosine. 2'-Deoxyinosine 5'-phosphate + H2O <=> Deoxyinosine + Orthophosphate (R12958, EC 3.1.3.5). Catalysed by 5'/3'-nucleotidase: BGP89_08430.
  dAMP => Deoxyadenosine. dAMP + H2O <=> Deoxyadenosine + Orthophosphate (R02088, EC 3.1.3.5). Catalysed by 5'/3'-nucleotidase: BGP89_08430.

[Modules complete in this genome]
  Adenine ribonucleotide biosynthesis, IMP => ADP,ATP (M00049)
